SRR9220513.asm1 (Gibbons-Lab/2021_microbiome_course_data): Alternate Carbon Metabolism
Organism: an organism or community that the file does not name
112 reactions and 96 genes.
The model file names no subsystems; reactions are grouped by the subsystem or pathway that their identifiers have in BiGG, VMH, KEGG or MetaCyc, so a group may be only a fragment of its pathway.

reaction | equation | compartment | EC | gene rule | PMID
S-Propane-1,2-diol facilitated transport | (S)-Propane-1,2-diol [extracellular space] <-> (S)-Propane-1,2-diol [cytosol] | several | - | k141_164_82 or k141_91_76 | -
2-dehydro-D-gluconate reductase (NADH) | 2-Dehydro-D-gluconate + H+ + NADH -> D-Gluconate + NAD+ | cytosol | - | k141_45_8 | -
5-keto-D-gluconate 5-reductase | D-Gluconate + NAD+ <-> 5-Dehydro-D-gluconate + H+ + NADH | cytosol | - | k141_91_18 | -
5-dehydro-D-gluconate reductase | 5-Dehydro-D-gluconate + H+ + NADPH -> D-Gluconate + NADP+ | cytosol | 1.1.1.69 | k141_36_28 or k141_91_18 | -
Gluconokinase | ATP + D-Gluconate -> 6-Phospho-D-gluconate + ADP + H+ | cytosol | 2.7.1.12 | k141_124_18 | -
L-idonate 5-dehydrogenase | 5-Dehydro-D-gluconate + H+ + NADH <-> L-Idonate + NAD+ | cytosol | 1.1.1.264, 1.1.1.366 | - | -
2-dehydro-D-gluconate reductase (NADPH) | 2-Dehydro-D-gluconate + H+ + NADPH -> D-Gluconate + NADP+ | cytosol | 1.1.1.215 | k141_45_8 | -
Alpha-amylase (periplasm) | 1,4-alpha-D-glucan -> Maltohexaose | periplasm | - | k141_11_46 | -
Arbutin 6-phosphate glucohydrolase | Arbutin 6-phosphate + H2O -> D-Glucose 6-phosphate + Hydroquinone | cytosol | 3.2.1.86 | k141_22_15 or k141_50_56 or k141_50_57 or (k141_50_56 and k141_50_57) | -
Phosphoglucomutase | D-Glucose 1-phosphate <-> D-Glucose 6-phosphate | cytosol | 5.4.2.2, 5.4.2.5, 5.4.2.8 | k141_50_60 or k141_67_30 or k141_6_4 or k141_85_27 or k141_91_55 | -
N-acetylmuramate 6-phosphate hydrolase | N-acetylmuramate 6-phosphate + H2O -> N-Acetyl-D-glucosamine 6-phosphate + D-Lactate | cytosol | 4.2.1.126 | k141_149_7 | -
N-acetylglucosamine-6-phosphate deacetylase | N-Acetyl-D-glucosamine 6-phosphate + H2O -> Acetate + D-Glucosamine 6-phosphate | cytosol | 3.5.1.25 | k141_198_94 | -
Glucosamine-6-phosphate deaminase | D-Glucosamine 6-phosphate + H2O -> D-Fructose 6-phosphate + Ammonium | cytosol | 3.5.99.6 | k141_164_66 | -
D-fructose 6-phosphate phosphatase | D-Fructose 6-phosphate + H2O -> D-Fructose + Phosphate | cytosol | - | k141_116_30 or k141_164_78 or k141_171_47 | -
Hexokinase (D-fructose:ATP) | ATP + D-Fructose -> ADP + D-Fructose 6-phosphate + H+ | cytosol | 2.7.1.1, 2.7.1.4 | k141_146_17 or k141_193_8 or k141_50_6 | -
Mannose-6-phosphate isomerase | D-Mannose 6-phosphate <-> D-Fructose 6-phosphate | cytosol | 5.3.1.8 | k141_146_16 | -
Sorbitol-6-phosphate dehydrogenase | NAD+ + D-Sorbitol 6-phosphate <-> D-Fructose 6-phosphate + H+ + NADH | cytosol | 1.1.1.140 | k141_36_28 | -
N-acetylmannosamine 6-phosphate epimerase | N-Acetyl-D-mannosamine 6-phosphate <-> N-Acetyl-D-glucosamine 6-phosphate | cytosol | 5.1.3.9 | k141_22_6 or k141_85_2 | -
Adenosine hydrolase | Adenosine + H2O -> Adenine + D-Ribose | cytosol | 3.2.2.1, 3.2.2.7, 3.2.2.8 | k141_116_4 | -
Ribokinase | ATP + D-Ribose -> ADP + H+ + Alpha-D-Ribose 5-phosphate | cytosol | 2.7.1.15 | k141_146_17 | -
Phosphopentomutase | Alpha-D-Ribose 1-phosphate <-> Alpha-D-Ribose 5-phosphate | cytosol | 5.4.2.2, 5.4.2.7 | k141_46_16 or k141_50_60 or k141_67_30 or k141_6_4 | -
Ribose 5-phosphate phosphatase | H2O + Alpha-D-Ribose 5-phosphate -> Phosphate + D-Ribose | cytosol | - | k141_116_30 or k141_164_78 | -
Alcohol dehydrogenase (butanol) | Butanol + NAD+ <-> Butanal + H+ + NADH | cytosol | 1.1.1.- | k141_91_11 | -
Aldehyde dehydrogenase (butanal, NAD) | Butanal + H2O + NAD+ -> Butyrate (n-C4:0) + 2 H+ + NADH | cytosol | - | k141_159_20 | -
Acetyl-CoA:butyrate-CoA transferase | Acetyl-CoA + Butyrate (n-C4:0) -> Acetate + Butanoyl-CoA | cytosol | 2.8.3.8 | - | -
Aldehyde dehydrogenase (phenylacetaldehyde, NAD) | H2O + NAD+ + Phenylacetaldehyde <-> 2 H+ + NADH + Phenylacetic acid | cytosol | 1.2.1.39, 1.2.1.5 | k141_159_20 | -
Altronate hydrolase | D-Altronate -> 2-Dehydro-3-deoxy-D-gluconate + H2O | cytosol | 4.2.1.7 | k141_193_18 | -
2-dehydro-3-deoxygluconokinase | 2-Dehydro-3-deoxy-D-gluconate + ATP -> 2-Dehydro-3-deoxy-D-gluconate 6-phosphate + ADP + H+ | cytosol | 2.7.1.178, 2.7.1.45 | k141_22_23 or k141_36_26 | -
N-acetyl-D-mannosamine kinase | N-Acetyl-D-mannosamine + ATP -> N-Acetyl-D-mannosamine 6-phosphate + ADP + H+ | cytosol | 2.7.1.60 | k141_114_2 or k141_50_6 | -
Arginine deiminase | L-Arginine + H2O -> L-Citrulline + Ammonium | cytosol | 3.5.3.6 | k141_105_37 | -
L-ascorbate 6-phosphate lactonase | L-ascorbate-6-phosphate + H2O -> 3-keto-L-gulonate-6-phosphate + H+ | cytosol | 3.1.1.- | k141_116_64 | -
3-keto-L-gulonate 6-phosphate decarboxylase | 3-keto-L-gulonate-6-phosphate + H+ -> CO2 + L-Xylulose 5-phosphate | cytosol | 4.1.1.85 | k141_116_59 | -
L-xylulose 5-phosphate 3-epimerase | L-Xylulose 5-phosphate -> L-Ribulose 5-phosphate | cytosol | 5.-.-.-, 5.1.3.22 | k141_116_58 | -
L-ribulose-phosphate 4-epimerase | L-Ribulose 5-phosphate <-> D-Xylulose 5-phosphate | cytosol | 5.1.3.4 | k141_116_57 or k141_52_38 | -
6-phospho-beta-glucosidase | 6-Phospho-beta-D-glucosyl-(1,4)-D-glucose + H2O -> D-Glucose 6-phosphate + D-Glucose | cytosol | - | k141_178_26 or k141_50_56 or k141_50_57 | -
Cytidine hydrolase | Cytidine + H2O -> Cytosine + D-Ribose | cytosol | 3.2.2.3, 3.2.2.8 | k141_116_4 | -
Diacetylchitobiose-6-phosphate hydrolase | Diacetylchitobiose-6-phosphate + H2O -> N-Acetyl-D-glucosamine 6-phosphate + N-Acetyl-D-glucosamine | cytosol | - | k141_50_56 | -
2,5-diketo-D-gluconate reductase | 2,5-diketo-D-gluconate + H+ + NADPH -> 2-Dehydro-L-gulonate + NADP+ | cytosol | - | k141_178_13 or k141_183_25 or k141_31_117 or k141_35_30 | -
2-dehydro-L-gulonate reductase (NADH) | 2-Dehydro-L-gulonate + H+ + NADH -> L-Idonate + NAD+ | cytosol | - | k141_45_8 | -
2-dehydro-L-gulonate reductase (NADPH) | 2-Dehydro-L-gulonate + H+ + NADPH -> L-Idonate + NADP+ | cytosol | - | k141_45_8 | -
2,5-diketo-D-gluconate reductase (NADH) | 2,5-diketo-D-gluconate + H+ + NADH -> 5-Dehydro-D-gluconate + NAD+ | cytosol | - | k141_45_8 | -
2,5-diketo-D-gluconate reductase (NADPH) | 2,5-diketo-D-gluconate + H+ + NADPH -> 5-Dehydro-D-gluconate + NADP+ | cytosol | 1.1.1.215 | k141_45_8 | -
Deoxyribokinase | ATP + Deoxyribose -> 2-Deoxy-D-ribose 5-phosphate + ADP + H+ | cytosol | 2.7.1.15 | k141_146_17 | -
Deoxyribose-phosphate aldolase | 2-Deoxy-D-ribose 5-phosphate -> Acetaldehyde + Glyceraldehyde 3-phosphate | cytosol | 4.1.2.4 | k141_46_22 | -
Aldehyde dehydrogenase (acetaldehyde, NAD) | Acetaldehyde + H2O + NAD+ -> Acetate + 2 H+ + NADH | cytosol | 1.2.1.3, 1.2.1.5 | k141_159_20 | -
Aldehyde dehydrogenase (acetaldehyde, NADP) | Acetaldehyde + H2O + NADP+ -> Acetate + 2 H+ + NADPH | cytosol | 1.2.1.-, 1.2.1.4, 1.2.1.5 | k141_159_20 or k141_69_8 | -
2-dehydro-3-deoxy-6-phosphogalactonate aldolase | 2-Dehydro-3-deoxy-D-galactonate 6-phosphate <-> Glyceraldehyde 3-phosphate + Pyruvate | cytosol | 4.1.2.21, 4.1.2.55 | k141_36_27 | -
Glyceraldehyde-3-phosphate phosphatase | Glyceraldehyde 3-phosphate + H2O -> D-Glyceraldehyde + Phosphate | cytosol | - | k141_51_3 | -
Alcohol dehydrogenase (glycerol) | D-Glyceraldehyde + H+ + NADH <-> Glycerol + NAD+ | cytosol | 1.1.1.21, 1.1.1.72 | k141_131_24 or k141_72_62 or k141_91_11 | -
Glycerol dehydrogenase | Glycerol + NAD+ -> Dihydroxyacetone + H+ + NADH | cytosol | 1.1.1.6 | k141_120_12 | -
Dihydroxyacetone phosphotransferase | Dihydroxyacetone + Phosphoenolpyruvate -> Dihydroxyacetone phosphate + Pyruvate | cytosol | 2.7.1.121 | (k141_91_46 and k141_91_47) or (k141_119_53 and k141_119_54 and k141_91_46 and k141_91_47) or (k141_119_53 and k141_119_54 and k141_91_45 and k141_91_46 and k141_91_47) | -
Glycerol-3-phosphate dehydrogenase (NADP) | Glycerol 3-phosphate + NADP+ <-> Dihydroxyacetone phosphate + H+ + NADPH | cytosol | 1.1.1.94 | k141_171_16 or k141_50_34 | -
Rhamnulose-1-phosphate aldolase | L-Rhamnulose 1-phosphate <-> Dihydroxyacetone phosphate + L-Lactaldehyde | cytosol | 4.1.2.19 | - | -
Tagatose-bisphosphate aldolase | D-Tagatose 1,6-biphosphate <-> Dihydroxyacetone phosphate + Glyceraldehyde 3-phosphate | cytosol | 4.1.2.40 | k141_120_3 or k141_25_6 | -
Lactaldehyde dehydrogenase | H2O + L-Lactaldehyde + NAD+ -> 2 H+ + L-Lactate + NADH | cytosol | 1.2.1.22 | k141_159_20 | -
Glycerol kinase | ATP + Glycerol -> ADP + Glycerol 3-phosphate + H+ | cytosol | 2.7.1.30 | k141_91_74 | -
Glycerol-3-phosphatase | Glycerol 3-phosphate + H2O -> Glycerol + Phosphate | cytosol | 3.1.3.2, 3.1.3.21 | k141_164_78 or k141_171_47 | -
Phosphopentomutase 2 (deoxyribose) | 2-Deoxy-D-ribose 1-phosphate <-> 2-Deoxy-D-ribose 5-phosphate | cytosol | 5.4.2.7 | k141_46_16 | -
D-fructose 1-phosphate phosphatase | D-Fructose 1-phosphate + H2O -> D-Fructose + Phosphate | cytosol | - | k141_116_30 | -
Beta-fructofuranosidase | H2O + Sucrose 6-phosphate -> D-Fructose + D-Glucose 6-phosphate | cytosol | 3.2.1.26 | k141_138_3 | -
Fructose-1-phosphate kinase | ATP + D-Fructose 1-phosphate -> ADP + D-Fructose 1,6-bisphosphate + H+ | cytosol | 2.7.1.56 | k141_120_4 or k141_154_14 | -
Glycerol-2-phosphate phosphatase | Glycerol 2-phosphate + H2O -> Glycerol + Phosphate | cytosol | 3.1.3.19 | k141_198_50 | -
Galactarate dehydratase | D-Galactarate -> 5-Dehydro-4-deoxy-D-glucarate + H2O | cytosol | 4.2.1.42 | k141_193_18 | -
5-dehydro-4-deoxyglucarate aldolase | 5-Dehydro-4-deoxy-D-glucarate -> 2-Hydroxy-3-oxopropanoate + Pyruvate | cytosol | 4.1.2.20 | - | -
Tartronate semialdehyde reductase | 2-Hydroxy-3-oxopropanoate + H+ + NADH <-> (R)-Glycerate + NAD+ | cytosol | 1.1.1.60 | k141_119_50 | -
Galactonate dehydratase | D-Galactonate -> 2-Dehydro-3-deoxy-D-galactonate + H2O | cytosol | 4.2.1.140, 4.2.1.6 | - | -
2-dehydro-3-deoxygalactonokinase | 2-Dehydro-3-deoxy-D-galactonate + ATP -> 2-Dehydro-3-deoxy-D-galactonate 6-phosphate + ADP + H+ | cytosol | 2.7.1.178, 2.7.1.58 | - | -
A-galactosidase (melibiose) | H2O + Melibiose -> D-Galactose + D-Glucose | cytosol | 3.2.1.22 | k141_154_29 | -
Galactokinase | ATP + D-Galactose <-> ADP + Alpha-D-Galactose 1-phosphate + H+ | cytosol | 2.7.1.6 | k141_6_22 or k141_91_22 | -
Galactitol-1-phosphate dehydrogenase | Galactitol 1-phosphate + NAD+ <-> H+ + NADH + D-Tagatose 6-phosphate | cytosol | 1.1.1.251 | k141_31_130 | -
Phosphofructokinase | ATP + D-Tagatose 6-phosphate -> ADP + H+ + D-Tagatose 1,6-biphosphate | cytosol | 2.7.1.11, 2.7.1.144, 2.7.1.56 | k141_120_4 or k141_154_14 or k141_29_2 | -
Glucuronate isomerase (D-glucuronate) | D-Glucuronate <-> D-Fructuronate | cytosol | 5.3.1.12 | k141_193_17 | -
Glucuronate isomerase (D-galacturonate) | D-Galacturonate <-> D-Tagaturonate | cytosol | 5.3.1.12 | k141_193_17 | -
Tagaturonate reductase | D-Altronate + NAD+ <-> H+ + NADH + D-Tagaturonate | cytosol | 1.1.1.58 | k141_193_19 or k141_193_20 | -
Hydroxypyruvate reductase (NADH) | H+ + Hydroxypyruvate + NADH -> (R)-Glycerate + NAD+ | cytosol | 1.1.1.26, 1.1.1.29, 1.1.1.81 | k141_150_13 or k141_187_24 or k141_45_8 | -
Hydroxypyruvate reductase (NADPH) | H+ + Hydroxypyruvate + NADPH -> (R)-Glycerate + NADP+ | cytosol | 1.1.1.79, 1.1.1.81 | k141_45_8 | -
Acetyl-CoA:hexanoate-CoA transferase | Acetyl-CoA + Hexanoate (n-C6:0) -> Acetate + Hexanoyl-CoA (n-C6:0CoA) | cytosol | 2.8.3.8 | - | -
B-galactosidase | H2O + Lactose -> D-Galactose + D-Glucose | cytosol | 3.2.1.108, 3.2.1.23 | k141_130_20 or k141_154_30 or k141_40_7 | -
B-galactosidase | H2O + Lactose -> D-Galactose + D-Glucose | periplasm | 3.2.1.108, 3.2.1.23 | k141_40_7 | -
2-O-alpha-mannosyl-6-phosphate-D-glycerate hydrolase | H2O + 2(alpha-D-Mannosyl-6-phosphate)-D-glycerate -> (R)-Glycerate + D-Mannose 6-phosphate | cytosol | 3.2.1.170 | k141_193_7 | -
Mannose 6-phosphate phosphatase | H2O + D-Mannose 6-phosphate -> D-Mannose + Phosphate | cytosol | - | k141_116_30 or k141_164_78 or k141_51_3 | -
Hexokinase (D-mannose:ATP) | ATP + D-Mannose -> ADP + H+ + D-Mannose 6-phosphate | cytosol | 2.7.1.1, 2.7.1.7 | k141_50_6 | -
Phosphomannomutase | D-Mannose 1-phosphate <-> D-Mannose 6-phosphate | cytosol | 5.4.2.8 | k141_166_27 or k141_50_60 or k141_67_30 or k141_6_4 | -
3-Methylbutanoyl-CoA:(acceptor) 2,3-oxidoreductase | FAD + Isovaleryl-CoA <-> 3-Methylbut-2-enoyl-CoA + FADH2 | cytosol | 1.3.8.4, 1.3.8.7, 1.3.99.10 | - | -
Maltodextrin glucosidase (maltoheptaose) | H2O + Maltoheptaose -> D-Glucose + Maltohexaose | cytosol | 3.2.1.20 | k141_11_46 or k141_152_10 | -
Maltodextrin glucosidase (maltohexaose) | H2O + Maltohexaose -> D-Glucose + Maltopentaose | cytosol | 3.2.1.20 | k141_11_46 or k141_152_10 | -
Maltodextrin glucosidase (maltopentaose) | H2O + Maltopentaose -> D-Glucose + Maltotetraose | cytosol | 3.2.1.20, 3.2.1.74 | k141_11_46 or k141_152_10 | -
Maltodextrin glucosidase (maltotetraose) | H2O + Maltotetraose -> D-Glucose + Maltotriose | cytosol | - | k141_11_46 or k141_152_10 | -
Maltodextrin glucosidase (maltotriose) | H2O + Maltotriose -> D-Glucose + Maltose | cytosol | 3.2.1.20 | k141_11_46 or k141_152_10 | -
Maltose trehalose isomerase | Trehalose <-> Maltose | cytosol | 5.4.99.16 | k141_112_14 or k141_11_11 or k141_152_10 | -
Methylmalonyl-CoA decarboxylase | H+ + (S)-Methylmalonyl-CoA -> CO2 + Propanoyl-CoA | cytosol | 4.1.1.41, 4.1.1.9 | - | -
Propanoyl-CoA:NADP+ 2-oxidoreductase | NADP+ + Propanoyl-CoA <-> H+ + NADPH + Propenoyl-CoA | cytosol | 1.3.1.-, 1.3.1.84 | k141_131_24 | -
Phosphate acetyltransferase | Phosphate + Propanoyl-CoA -> CoA + Propanoyl phosphate | cytosol | 2.3.1.222, 2.3.1.8 | k141_131_7 | -
Propionate kinase | ADP + Propanoyl phosphate <-> ATP + Propionate (n-C3:0) | cytosol | 2.7.2.15 | k141_35_19 | -
2-Oxobutanoate formate lyase | 2-Oxobutanoate + CoA -> Formate + Propanoyl-CoA | cytosol | 2.3.1.54 | k141_31_36 or k141_31_37 or (k141_31_36 and k141_31_37) | -
Phosphoglycolate phosphatase | 2-Phosphoglycolate + H2O -> Glycolate + Phosphate | cytosol | 3.1.3.18 | k141_51_3 or k141_91_55 | -
Glycolate oxidase | Glycolate + Ubiquinone-8 -> Glyoxylate + Ubiquinol-8 | cytosol | - | k141_164_56 | -
Glycolate oxidase | Glycolate + Menaquinone 8 -> Glyoxylate + Menaquinol 8 | cytosol | - | k141_164_56 | -
Glycolate oxidase | 2-Demethylmenaquinone 8 + Glycolate -> 2-Demethylmenaquinol 8 + Glyoxylate | cytosol | - | k141_164_56 | -
Propane-1,2-diol:NADP+ 1-oxidoreductase | H+ + D-Lactaldehyde + NADPH -> (R)-Propane-1,2-diol + NADP+ | cytosol | 1.1.1 | k141_183_25 or k141_31_117 | -
L-rhamnose isomerase | L-Rhamnose <-> L-Rhamnulose | cytosol | 5.3.1.14 | - | -
Rhamnulokinase | ATP + L-Rhamnulose -> ADP + H+ + L-Rhamnulose 1-phosphate | cytosol | 2.7.1.5 | k141_198_10 | -
Sucrose hydrolyzing enzyme | H2O + Sucrose -> D-Fructose + D-Glucose | cytosol | 2.4.1.10, 2.4.1.4, 2.4.1.9, 3.2.1.10, 3.2.1.20, 3.2.1.26, 3.2.1.48 | k141_11_11 or k141_138_3 or k141_152_10 | -
Trehalose-6-phosphate hydrolase | H2O + Alpha,alpha'-Trehalose 6-phosphate -> D-Glucose 6-phosphate + D-Glucose | cytosol | 3.2.1.122, 3.2.1.93 | k141_112_14 or k141_152_10 | -
UDPglucose 4-epimerase | UDPglucose <-> UDPgalactose | cytosol | 5.1.3.2 | k141_191_11 or k141_2_4 | -
Uridine hydrolase | H2O + Uridine -> D-Ribose + Uracil | cytosol | 3.2.2.3 | k141_116_4 | -
Xylose isomerase | D-Xylose <-> D-Xylulose | cytosol | 5.3.1.5 | - | -
Xylulokinase | ATP + D-Xylulose -> ADP + H+ + D-Xylulose 5-phosphate | cytosol | 2.7.1.17 | k141_124_18 | -
Gamma-glutamyl-gamma aminobutyric acid dehydrogenase | Gamma-glutamyl-gamma-butyraldehyde + H2O + NADP+ <-> Gamma-glutamyl-gamma aminobutyric acid + 2 H+ + NADPH | cytosol | 1.2.1.- | - | -
Gamma-glutamyl-gamma-aminobutyric acid hydrolase | Gamma-glutamyl-gamma aminobutyric acid + H2O -> 4-Aminobutanoate + L-Glutamate | cytosol | 3.5.1.94 | k141_116_43 | -
Gamma glutamyl putrescine synthase | ATP + L-Glutamate + Putrescine -> ADP + Gamma-glutamyl-putrescine + H+ + Phosphate | cytosol | 6.3.1.11 | k141_82_8 | -
Gamma glutamyl putrescine oxidase | Gamma-glutamyl-putrescine + H2O + O2 -> Gamma-glutamyl-gamma-butyraldehyde + Hydrogen peroxide + Ammonium | cytosol | - | - | -